Pyrimidine metabolism in Thiopseudomonas alkaliphila
Subsystem of KBase model GCF_001267175.1, a genome-scale metabolic model of Thiopseudomonas alkaliphila. It holds 32 reactions and 30 genes.
The model file names no subsystems; reactions are grouped by the subsystem or pathway that their identifiers have in BiGG, VMH, KEGG or MetaCyc, so a group may be only a fragment of its pathway.

1. ATP:CMP phosphotransferase, EC 2.7.4.14, 2.7.4.25
   ATP + CMP + H+ <-> ADP + CDP  (cytosol)
   Genes: cmk

2. 2'-Deoxycytidine diphosphate:oxidized-thioredoxin 2'-oxidoreductase, EC 1.17.4.1
   CDP + trdrd -> H2O + dCDP + trdox  (cytosol)
   Genes: nrdB or nrdA

3. ATP:dCDP phosphotransferase, EC 2.7.4.6
   ATP + dCDP <-> ADP + dCTP  (cytosol)
   Genes: ndk

4. dCTP aminohydrolase, EC 3.5.4.13
   H2O + H+ + dCTP -> NH3 + dUTP  (cytosol)
   Genes: dcd

5. ATP:dUDP phosphotransferase, EC 2.7.4.6
   ATP + dUDP <-> ADP + dUTP  (cytosol)
   Genes: ndk

6. dUTP nucleotidohydrolase, EC 3.6.1.19, 3.6.1.23
   H2O + dUTP -> PPi + 2 H+ + dUMP  (cytosol)
   Genes: dut

7. 2'-Deoxyuridine 5'-monophosphate phosphohydrolase, EC 3.1.3.5
   H2O + dUMP -> Phosphate + Deoxyuridine  (cytosol)
   Genes: AKN87_RS02820 or surE

8. 5,10-Methylenetetrahydrofolate:dUMP C-methyltransferase, EC 2.1.1.45
   5-10-Methylenetetrahydrofolate + dUMP -> dTMP + Dihydrofolate  (cytosol)
   Genes: AKN87_RS08415

9. Thymidylate 5'-phosphohydrolase, EC 3.1.3.35, 3.1.3.5
   H2O + dTMP -> Phosphate + Thymidine  (cytosol)
   Genes: AKN87_RS02820

10. ATP:dTMP phosphotransferase, EC 2.7.4.12, 2.7.4.13, 2.7.4.9
   ATP + H+ + dTMP <-> ADP + dTDP  (cytosol)
   Genes: tmk

11. ATP:dTDP phosphotransferase, EC 2.7.4.6
   ATP + dTDP <-> ADP + TTP  (cytosol)
   Genes: ndk

12. ATP:dCMP phosphotransferase, EC 2.7.4.14, 2.7.4.25
   ATP + H+ + dCMP <-> ADP + dCDP  (cytosol)
   Genes: cmk

13. NADPH:oxidized-thioredoxin oxidoreductase, EC 1.6.4.5, 1.8.1.9
   NADPH + H+ + trdox <-> NADP + trdrd  (cytosol)
   Genes: AKN87_RS00990 and trxB

14. 2'-Deoxyuridine 5'-diphosphate:oxidized-thioredoxin 2'-oxidoreductase, EC 1.17.4.1
   UDP + trdrd -> H2O + dUDP + trdox  (cytosol)
   Genes: nrdB or nrdA

15. ATP:CDP phosphotransferase, EC 2.7.4.6
   ATP + CDP <-> ADP + CTP  (cytosol)
   Genes: ndk

16. UTP:ammonia ligase(ADP-forming), EC 6.3.4.2
   ATP + NH3 + UTP <-> ADP + Phosphate + CTP + 2 H+  (cytosol)
   Genes: AKN87_RS01335

17. CTP aminohydrolase, EC 3.5.4.13
   H2O + CTP + H+ -> NH3 + UTP  (cytosol)
   Genes: dcd

18. UTP:L-glutamine amido-ligase (ADP-forming), EC 6.3.4.2
   H2O + ATP + L-Glutamine + UTP -> ADP + Phosphate + L-Glutamate + CTP + 2 H+  (cytosol)
   Genes: AKN87_RS01335

19. ATP:UDP phosphotransferase, EC 2.7.4.6
   ATP + UDP <-> ADP + UTP  (cytosol)
   Genes: ndk

20. 2'-Deoxycytidine 5'-monophosphate phosphohydrolase, EC 3.1.3.-, 3.1.3.5
   H2O + dCMP -> Phosphate + Deoxycytidine  (cytosol)
   Genes: AKN87_RS02820

21. Orotidine-5'-phosphate:diphosphate phospho-alpha-D-ribosyl-transferase, EC 2.4.2.10
   PRPP + Orotate -> PPi + H+ + Orotidylic acid  (cytosol)
   Genes: pyrE

22. orotidine-5'-phosphate carboxy-lyase (UMP-forming), EC 4.1.1.23
   H+ + Orotidylic acid -> CO2 + UMP  (cytosol)
   Genes: pyrF

23. Uridine 5'-monophosphate phosphohydrolase, EC 3.1.3.5
   H2O + UMP -> Phosphate + Uridine  (cytosol)
   Genes: AKN87_RS02820

24. ATP:UMP phosphotransferase, EC 2.7.4.14, 2.7.4.22, 2.7.4.4
   ATP + H+ + UMP -> ADP + UDP  (cytosol)

25. (S)-Dihydroorotate amidohydrolase, EC 3.5.2.3
   H2O + S-Dihydroorotate <-> H+ + N-Carbamoyl-L-aspartate  (cytosol)
   Genes: AKN87_RS09295 and AKN87_RS09435 and pyrC

26. Cytidine-5'-monophosphate phosphohydrolase, EC 3.1.3.5, 3.1.3.91
   H2O + CMP -> Phosphate + Cytidine  (cytosol)
   Genes: AKN87_RS02820

27. ITP:cytidine 5'-phosphotransferase, EC 2.7.1.48
   ITP + Cytidine <-> CMP + H+ + IDP  (cytosol)
   Genes: cmk

28. uracil hydro-lyase (adding D-ribose 5-phosphate;pseudouridine-5'-phosphate-forming), EC 3.2.-.-, 4.2.1.70
   Uracil + ribose-5-phosphate -> H2O + Pseudouridine 5'-phosphate  (cytosol)
   Genes: (truB and truA) or (AKN87_RS10995 and rluD and rluC and AKN87_RS01285)

29. UMP:diphosphate phospho-alpha-D-ribosyltransferase, EC 2.4.2.9
   Uracil + PRPP -> PPi + H+ + UMP  (cytosol)
   Genes: upp and pyrR

30. P1,P4-bis(5'-uridyl)-tetraphosphate uridylohydrolase, EC 3.6.1.17
   H2O + UppppU -> UTP + H+ + UMP  (cytosol)
   Genes: AKN87_RS09835

31. hydrogen-carbonate:L-glutamine amido-ligase (ADP-forming, carbamate-phosphorylating), EC 6.3.5.5
   H2O + 2 ATP + L-Glutamine + H2CO3 -> 2 ADP + Phosphate + L-Glutamate + 2 H+ + Carbamoylphosphate  (cytosol)
   Genes: carB and carA

32. Carbamoyl-phosphate:L-aspartate carbamoyltransferase, EC 2.1.3.2
   L-Aspartate + Carbamoylphosphate -> Phosphate + H+ + N-Carbamoyl-L-aspartate  (cytosol)
   Genes: AKN87_RS09430

Genes: cmk, ndk, AKN87_RS02820, pyrF, pyrE, AKN87_RS09295, AKN87_RS09435, pyrC, truB, truA, AKN87_RS10995, rluD, rluC, AKN87_RS01285, upp, pyrR, AKN87_RS01335, AKN87_RS09430, AKN87_RS09835, dcd, carB, carA, nrdB, nrdA, surE, dut, tmk, AKN87_RS00990, trxB, AKN87_RS08415